A KEGG organism pathway
Organism: Rubrobacter radiotolerans (Prokaryotes > Bacteria > Actinomycetota > Rubrobacter) (part 4 of 7)
Derived from the reference map by orthology, which does not show that the pathway is active here.

Reaction sequence 55:
Step 7: 4-Amino-2-methyl-5-(phosphooxymethyl)pyrimidine <=> 4-Amino-5-hydroxymethyl-2-methylpyrimidine diphosphate. Reaction R04509 (RradSPS_2433), as in step 3 of reaction sequence 30.
Step 8: 4-Amino-5-hydroxymethyl-2-methylpyrimidine diphosphate + 2-(2-Carboxy-4-methylthiazol-5-yl)ethyl phosphate <=> Thiamin monophosphate. 4-Amino-5-hydroxymethyl-2-methylpyrimidine diphosphate + 2-(2-Carboxy-4-methylthiazol-5-yl)ethyl phosphate <=> Thiamin monophosphate + Diphosphate + CO2 (R10712, EC 2.5.1.3). Catalysed by thiamine-phosphate pyrophosphorylase: RradSPS_0587, RradSPS_2429.
Step 9: Thiamin monophosphate <=> Thiamin diphosphate. ATP + Thiamin monophosphate <=> ADP + Thiamin diphosphate (R00617, EC 2.7.4.16). Catalysed by thiamine-monophosphate kinase: RradSPS_2427.

Reaction sequence 56 (genes listed for only part of it):
Step 1: Oxaloacetate + Propanoyl-CoA <=> 2-Methylcitrate. Reaction R00931. No gene is listed for this step.
Step 2: 2-Methylcitrate <=> 2-Methyl-trans-aconitate. Reaction R11263. No gene is listed for this step.
Step 3: 2-Methyl-trans-aconitate <=> (Z)-But-2-ene-1,2,3-tricarboxylate. Reaction R11264. No gene is listed for this step.
Step 4: (Z)-But-2-ene-1,2,3-tricarboxylate <=> (2S,3R)-3-Hydroxybutane-1,2,3-tricarboxylate. (2S,3R)-3-Hydroxybutane-1,2,3-tricarboxylate <=> (Z)-But-2-ene-1,2,3-tricarboxylate + H2O (R04425, EC 4.2.1.99). Catalysed by aconitate hydratase A / 2-methylisocitrate dehydratase: RradSPS_2228.
Step 5: (2S,3R)-3-Hydroxybutane-1,2,3-tricarboxylate <=> Succinate. (2S,3R)-3-Hydroxybutane-1,2,3-tricarboxylate <=> Pyruvate + Succinate (R00409, EC 4.1.3.30). Catalysed by isocitrate/methylisocitrate lyase: RradSPS_1854.
Step 6: Succinate <=> Fumarate. Reaction R02164 (RradSPS_0013, RradSPS_0014), as in step 8 of reaction sequence 39.
Step 7: Fumarate <=> (S)-Malate. Reaction R01082 (RradSPS_2192, RradSPS_2193, RradSPS_2283), as in step 9 of reaction sequence 39.
Step 8: (S)-Malate <=> Oxaloacetate. Reaction R00342 (RradSPS_1262), as in step 6 of reaction sequence 12.

Reaction sequence 57 (genes listed for only part of it):
Step 1: Uracil <=> 5,6-Dihydrouracil. Reaction R00978 or R00977. No gene is listed for this step.
Step 2: 5,6-Dihydrouracil <=> 3-Ureidopropionate. 5,6-Dihydrouracil + H2O <=> 3-Ureidopropionate (R02269, EC 3.5.2.2). Catalysed by dihydropyrimidinase: RradSPS_0067.
Step 3: 3-Ureidopropionate <=> beta-Alanine. 3-Ureidopropionate + H2O <=> beta-Alanine + CO2 + Ammonia (R00905, EC 3.5.1.6). Catalysed by beta-ureidopropionase / N-carbamoyl-L-amino-acid hydrolase: RradSPS_0069.
Step 4: New starting compound: Thymine <=> (R)-5,6-Dihydrothymine. Reaction R01415 or R11026. No gene is listed for this step.
Step 5: (R)-5,6-Dihydrothymine <=> (R)-3-Ureidoisobutyrate. (R)-5,6-Dihydrothymine + H2O <=> (R)-3-Ureidoisobutyrate (R03055, EC 3.5.2.2). Catalysed by dihydropyrimidinase: RradSPS_0067.
Step 6: (R)-3-Ureidoisobutyrate <=> (R)-3-Amino-2-methylpropanoate. (R)-3-Ureidoisobutyrate + H2O <=> (R)-3-Amino-2-methylpropanoate + CO2 + Ammonia (R04666, EC 3.5.1.6). Catalysed by beta-ureidopropionase / N-carbamoyl-L-amino-acid hydrolase: RradSPS_0069.

Reaction sequence 58:
Step 1: Chorismate <=> Prephenate (R01715, EC 5.4.99.5). Catalysed by chorismate mutase / prephenate dehydratase: RradSPS_1223.
Step 2: Prephenate <=> 3-(4-Hydroxyphenyl)pyruvate. Prephenate + NAD+ <=> 3-(4-Hydroxyphenyl)pyruvate + CO2 + NADH + H+ (R01728, EC 1.3.1.12). Catalysed by prephenate dehydrogenase: RradSPS_2160.
Step 3: 3-(4-Hydroxyphenyl)pyruvate <=> L-Tyrosine. L-Tyrosine + 2-Oxoglutarate <=> 3-(4-Hydroxyphenyl)pyruvate + L-Glutamate (R00734, EC 2.6.1.9). Catalysed by histidinol-phosphate aminotransferase: RradSPS_0828, RradSPS_2159.

Reaction sequence 59 (genes listed for only part of it):
Step 1: L-Glutamate <=> 4-Aminobutanoate. Reaction R00261. No gene is listed for this step.
Step 2: 4-Aminobutanoate <=> Succinate semialdehyde. 4-Aminobutanoate + 2-Oxoglutarate <=> Succinate semialdehyde + L-Glutamate (R01648, EC 2.6.1.19). Catalysed by 4-aminobutyrate aminotransferase: RradSPS_0068; 4-aminobutyrate aminotransferase / (S)-3-amino-2-methylpropionate transaminase / 5-aminovalerate transaminase: RradSPS_0350.
Step 3: Succinate semialdehyde <=> Succinate. Succinate semialdehyde + NAD+ + H2O <=> Succinate + NADH + H+ (R00713, EC 1.2.1.16). Catalysed by succinate-semialdehyde dehydrogenase / glutarate-semialdehyde dehydrogenase: RradSPS_1663, RradSPS_2374, RradSPS_2732, RradSPS_3101. Alternatively: Succinate semialdehyde + NADP+ + H2O <=> Succinate + NADPH + H+ (R00714, EC 1.2.1.16, 1.2.1.79). Catalysed by succinate-semialdehyde dehydrogenase / glutarate-semialdehyde dehydrogenase: RradSPS_1663, RradSPS_2374, RradSPS_2732, RradSPS_3101.

Reaction sequence 60:
Step 1: Dimethylallyl diphosphate + Isopentenyl diphosphate <=> Geranyl diphosphate. Dimethylallyl diphosphate + Isopentenyl diphosphate <=> Diphosphate + Geranyl diphosphate (R01658, EC 2.5.1.1). Catalysed by geranylgeranyl diphosphate synthase, type II: RradSPS_1462.
Step 2: Geranyl diphosphate + Isopentenyl diphosphate <=> trans,trans-Farnesyl diphosphate. Geranyl diphosphate + Isopentenyl diphosphate <=> Diphosphate + trans,trans-Farnesyl diphosphate (R02003, EC 2.5.1.10). Catalysed by geranylgeranyl diphosphate synthase, type II: RradSPS_1462.
Step 3: trans,trans-Farnesyl diphosphate + Isopentenyl diphosphate <=> Geranylgeranyl diphosphate. trans,trans-Farnesyl diphosphate + Isopentenyl diphosphate <=> Diphosphate + Geranylgeranyl diphosphate (R02061, EC 2.5.1.29). Catalysed by geranylgeranyl diphosphate synthase, type II: RradSPS_1462.

Reaction sequence 61 (genes listed for only part of it):
Step 1: L-Valine <=> 3-Methyl-2-oxobutanoic acid. Reaction R01214 (RradSPS_0217), as in step 5 of reaction sequence 37.
Step 2: 3-Methyl-2-oxobutanoic acid <=> 2-Dehydropantoate. 5,10-Methylenetetrahydrofolate + 3-Methyl-2-oxobutanoic acid + H2O <=> Tetrahydrofolate + 2-Dehydropantoate (R01226, EC 2.1.2.11). Catalysed by 3-methyl-2-oxobutanoate hydroxymethyltransferase: RradSPS_0442.
Step 3: 2-Dehydropantoate <=> (R)-Pantoate. Reaction R02472. No gene is listed for this step.
Step 4: New starting compound: L-Aspartate <=> beta-Alanine. Reaction R00489. No gene is listed for this step.
Step 5: (R)-Pantoate + beta-Alanine <=> Pantothenate. ATP + (R)-Pantoate + beta-Alanine <=> AMP + Diphosphate + Pantothenate (R02473, EC 6.3.2.1). Catalysed by pantoate--beta-alanine ligase: RradSPS_0443.

Reaction sequence 62:
Step 1: Propanoyl-CoA <=> (S)-Methylmalonyl-CoA. ATP + Propanoyl-CoA + HCO3- <=> ADP + Orthophosphate + (S)-Methylmalonyl-CoA (R01859, EC 6.4.1.3). Catalysed by propionyl-CoA carboxylase beta subunit: RradSPS_0448; acetyl-CoA/propionyl-CoA/long-chain acyl-CoA carboxylase, biotin carboxylase, biotin carboxyl carrier protein: RradSPS_0454.
Step 2: (S)-Methylmalonyl-CoA <=> (R)-Methylmalonyl-CoA. (R)-Methylmalonyl-CoA <=> (S)-Methylmalonyl-CoA (R02765, EC 5.1.99.1). Catalysed by methylmalonyl-CoA/ethylmalonyl-CoA epimerase: RradSPS_1257.
Step 3: (R)-Methylmalonyl-CoA <=> Succinyl-CoA (R00833, EC 5.4.99.2). Catalysed by methylmalonyl-CoA mutase, N-terminal domain: RradSPS_0427, RradSPS_1258; methylmalonyl-CoA mutase, C-terminal domain: RradSPS_2060.

Reaction sequence 63 (genes listed for only part of it):
Step 1: Sulfate <=> Adenylyl sulfate. ATP + Sulfate <=> Diphosphate + Adenylyl sulfate (R00529, EC 2.7.7.4). Catalysed by sulfate adenylyltransferase: RradSPS_0877.
Step 2: Adenylyl sulfate <=> 3'-Phosphoadenylyl sulfate. ATP + Adenylyl sulfate <=> ADP + 3'-Phosphoadenylyl sulfate (R00509, EC 2.7.1.25). Catalysed by adenylylsulfate kinase: RradSPS_0878.
Step 3: 3'-Phosphoadenylyl sulfate <=> Sulfite. Thioredoxin + 3'-Phosphoadenylyl sulfate <=> Thioredoxin disulfide + Sulfite + Adenosine 3',5'-bisphosphate (R02021, EC 1.8.4.8). Catalysed by phosphoadenosine phosphosulfate reductase: RradSPS_0873.
Step 4: Sulfite <=> Hydrogen sulfide. Reaction R00858 or R00859. No gene is listed for this step.

Reaction sequence 64 (genes listed for only part of it):
Step 1: Pyruvate <=> (R)-2-Methylmalate. Reaction R07399. No gene is listed for this step.
Step 2: (R)-2-Methylmalate <=> 2-Methylmaleate. (R)-2-Methylmalate <=> 2-Methylmaleate + H2O (R03896, EC 4.2.1.35). Catalysed by 3-isopropylmalate/(R)-2-methylmalate dehydratase large subunit: RradSPS_0140; 3-isopropylmalate/(R)-2-methylmalate dehydratase small subunit: RradSPS_0141.
Step 3: 2-Methylmaleate <=> D-erythro-3-Methylmalate. 2-Methylmaleate + H2O <=> D-erythro-3-Methylmalate (R03898, EC 4.2.1.35). Catalysed by 3-isopropylmalate/(R)-2-methylmalate dehydratase large subunit: RradSPS_0140; 3-isopropylmalate/(R)-2-methylmalate dehydratase small subunit: RradSPS_0141.
Step 4: D-erythro-3-Methylmalate <=> 2-Oxobutanoate. 2-Oxobutanoate + CO2 + NADH + H+ <=> D-erythro-3-Methylmalate + NAD+ (R00994, EC 1.1.1.85). Catalysed by 3-isopropylmalate dehydrogenase: RradSPS_0213.

Reaction sequence 65 (genes listed for only part of it):
Step 1: D-Glucose 1-phosphate <=> ADP-glucose. Reaction R00948. No gene is listed for this step.
Step 2: ADP-glucose <=> Amylose. Reaction R02421. No gene is listed for this step.
Step 3: Amylose <=> Starch (R02110, EC 2.4.1.18). Catalysed by 1,4-alpha-glucan branching enzyme: RradSPS_0193.
Step 4: Starch <=> Maltodextrin. Starch + n H2O <=> (n+1) Maltodextrin (R11261, EC 3.2.1.68). Catalysed by isoamylase: RradSPS_0194.
Step 5: Maltodextrin <=> 1-alpha-D-[(1->4)-alpha-D-Glucosyl](n-1)-alpha-D-glucopyranoside (R01824, EC 5.4.99.15). Catalysed by (1->4)-alpha-D-glucan 1-alpha-D-glucosylmutase: RradSPS_0196.
Step 6: 1-alpha-D-[(1->4)-alpha-D-Glucosyl](n-1)-alpha-D-glucopyranoside <=> alpha,alpha-Trehalose. Reaction R11256. No gene is listed for this step.

Reaction sequence 66 (genes listed for only part of it):
Step 1: Betaine <=> N,N-Dimethylglycine. Reaction R13016. No gene is listed for this step.
Step 2: N,N-Dimethylglycine <=> Sarcosine. N,N-Dimethylglycine + Tetrahydrofolate + Oxygen <=> Sarcosine + 5,10-Methylenetetrahydrofolate + Hydrogen peroxide (R01564, EC 1.5.3.10). Catalysed by dimethylglycine oxidase: RradSPS_0628.
Step 3: Sarcosine <=> Glycine. Sarcosine + H2O + Oxygen <=> Glycine + Formaldehyde + Hydrogen peroxide (R00610, EC 1.5.3.1). Catalysed by sarcosine oxidase: RradSPS_0633.
Step 4: Glycine <=> L-Serine. Reaction R00945 (RradSPS_1590), as in step 1 of reaction sequence 23.
Step 5: L-Serine <=> Pyruvate. Reaction R00220. No gene is listed for this step.

Reaction sequence 67 (genes listed for only part of it):
Step 1: L-Ornithine <=> L-Glutamate 5-semialdehyde. Reaction R00667. No gene is listed for this step.
Step 2: L-Glutamate 5-semialdehyde <=> (S)-1-Pyrroline-5-carboxylate. L-Glutamate 5-semialdehyde <=> (S)-1-Pyrroline-5-carboxylate + H2O (R03314). Non-enzymatic.
Step 3: (S)-1-Pyrroline-5-carboxylate <=> L-Proline. L-Proline + NAD+ <=> (S)-1-Pyrroline-5-carboxylate + NADH + H+ (R01248, EC 1.5.1.2). Catalysed by pyrroline-5-carboxylate reductase: RradSPS_1492. Alternatively: L-Proline + NADP+ <=> (S)-1-Pyrroline-5-carboxylate + NADPH + H+ (R01251, EC 1.5.1.2). Catalysed by pyrroline-5-carboxylate reductase: RradSPS_1492.
Step 4: L-Proline <=> (S)-1-Pyrroline-5-carboxylate. Reaction R01253 (RradSPS_0320), as in step 1 of reaction sequence 35.

Reaction sequence 68 (genes listed for only part of it):
Step 1: GMP <=> Guanosine. GMP + H2O <=> Guanosine + Orthophosphate (R01227, EC 3.1.3.5). Catalysed by 5'-nucleotidase: RradSPS_2984; 5'/3'-nucleotidase: RradSPS_0501.
Step 2: Guanosine <=> Guanine. Guanosine + Orthophosphate <=> Guanine + alpha-D-Ribose 1-phosphate (R02147, EC 2.4.2.1). Catalysed by purine-nucleoside phosphorylase: RradSPS_2243; purine-nucleoside/S-methyl-5'-thioadenosine phosphorylase / adenosine deaminase: RradSPS_1495.
Step 3: Guanine <=> Xanthine. Reaction R01676. No gene is listed for this step.
Step 4: Xanthine <=> Urate. Reaction R02103 (RradSPS_1689, RradSPS_1690, RradSPS_1691), as in step 7 of reaction sequence 15.

Reaction sequence 69 (genes listed for only part of it):
Step 1: L-Methionine <=> S-Adenosyl-L-methionine. Orthophosphate + Diphosphate + S-Adenosyl-L-methionine <=> ATP + L-Methionine + H2O (R00177, EC 2.5.1.6). Catalysed by S-adenosylmethionine synthetase: RradSPS_1477.
Step 2: S-Adenosyl-L-methionine <=> S-Adenosyl-L-homocysteine. Reaction R04858. No gene is listed for this step.
Step 3: S-Adenosyl-L-homocysteine <=> L-Homocysteine. S-Adenosyl-L-homocysteine + H2O <=> Adenosine + L-Homocysteine (R00192, EC 3.13.2.1). Catalysed by adenosylhomocysteinase: RradSPS_1777, RradSPS_2985.
Step 4: L-Serine + L-Homocysteine <=> L-Cystathionine. Reaction R01290. No gene is listed for this step.

Reaction sequence 70:
Step 1: Nitrate <=> Nitrite. Nitrite + Acceptor + H2O <=> Nitrate + Reduced acceptor (R00798, EC 1.7.99.-). Catalysed by nitrate reductase / nitrite oxidoreductase, alpha subunit: RradSPS_0573; nitrate reductase / nitrite oxidoreductase, beta subunit: RradSPS_0574; nitrate reductase gamma subunit: RradSPS_0576.
Step 2: Nitrite <=> Ammonia. Ammonia + 2 H2O + 6 Oxidized ferredoxin <=> Nitrite + 6 Reduced ferredoxin + 6 H+ (R00790, EC 1.7.7.1). Catalysed by ferredoxin-nitrite reductase: RradSPS_0874.

Reaction sequence 71 (genes listed for only part of it):
Step 1: Catechol <=> cis,cis-Muconate. Catechol + Oxygen <=> cis,cis-Muconate (R00817, EC 1.13.11.1). Catalysed by catechol 1,2-dioxygenase: RradSPS_1709.
Step 2: cis,cis-Muconate <=> (S)-5-Oxo-2,5-dihydrofuran-2-acetate. Reaction R06989. No gene is listed for this step.
Step 3: (S)-5-Oxo-2,5-dihydrofuran-2-acetate <=> 2-Oxo-2,3-dihydrofuran-5-acetate. Reaction R06990. No gene is listed for this step.
Step 4: 2-Oxo-2,3-dihydrofuran-5-acetate <=> 3-Oxoadipate. 2-Oxo-2,3-dihydrofuran-5-acetate + H2O <=> 3-Oxoadipate (R02991, EC 3.1.1.24). Catalysed by 3-oxoadipate enol-lactonase: RradSPS_0955.

Reaction sequence 72 (genes listed for only part of it):
Step 1: D-Glucose 1-phosphate <=> UDP-glucose. Reaction R00289. No gene is listed for this step.
Step 2: UDP-glucose <=> UDP-6-sulfoquinovose. UDP-glucose + Sulfite <=> UDP-6-sulfoquinovose + H2O (R05775, EC 3.13.1.1). Catalysed by UDP-sulfoquinovose synthase: RradSPS_1272.
Step 3: UDP-6-sulfoquinovose + 1,2-Diacyl-sn-glycerol <=> Sulfoquinovosyldiacylglycerol. UDP-6-sulfoquinovose + 1,2-Diacyl-sn-glycerol <=> Sulfoquinovosyldiacylglycerol + UDP (R06867). Catalysed by sulfoquinovosyltransferase: RradSPS_1273.

Reaction sequence 73 (genes listed for only part of it):
Step 1: Lycopene <=> gamma-Carotene (R05341, EC 5.5.1.19). Catalysed by lycopene beta-cyclase: RradSPS_3062.
Step 2: gamma-Carotene <=> beta-Carotene (R03824, EC 5.5.1.19). Catalysed by lycopene beta-cyclase: RradSPS_3062.
Step 3: beta-Carotene => beta-Cryptoxanthin. Reaction R07558. No gene is listed for this step.
Step 4: beta-Cryptoxanthin => Zeaxanthin. Reaction R07559. No gene is listed for this step.

Further reactions:
Acetoacetyl-[acp] <=> (3R)-3-Hydroxybutanoyl-[acyl-carrier protein]. (3R)-3-Hydroxybutanoyl-[acyl-carrier protein] + NADP+ <=> Acetoacetyl-[acp] + NADPH + H+ (R04533, EC 1.1.1.100). Catalysed by 3-oxoacyl-[acyl-carrier protein] reductase: RradSPS_0599, RradSPS_0625, RradSPS_1154, RradSPS_1387, RradSPS_2980.
(3R)-3-Hydroxybutanoyl-[acyl-carrier protein] <=> But-2-enoyl-[acyl-carrier protein]. (3R)-3-Hydroxybutanoyl-[acyl-carrier protein] <=> But-2-enoyl-[acyl-carrier protein] + H2O (R04428, EC 4.2.1.59). Catalysed by 3-hydroxyacyl-[acyl-carrier-protein] dehydratase: RradSPS_1386.
Butyryl-[acp] + Malonyl-[acyl-carrier protein] <=> 3-Oxohexanoyl-[acp]. Butyryl-[acp] + Malonyl-[acyl-carrier protein] <=> 3-Oxohexanoyl-[acp] + CO2 + Acyl-carrier protein (R04952, EC 2.3.1.179). Catalysed by 3-oxoacyl-[acyl-carrier-protein] synthase II: RradSPS_1040, RradSPS_1389.
3-Oxohexanoyl-[acp] <=> (3R)-3-Hydroxyhexanoyl-[acyl-carrier protein]. (3R)-3-Hydroxyhexanoyl-[acyl-carrier protein] + NADP+ <=> 3-Oxohexanoyl-[acp] + NADPH + H+ (R04953, EC 1.1.1.100). Catalysed by 3-oxoacyl-[acyl-carrier protein] reductase: RradSPS_0599, RradSPS_0625, RradSPS_1154, RradSPS_1387, RradSPS_2980.
(3R)-3-Hydroxyhexanoyl-[acyl-carrier protein] <=> trans-Hex-2-enoyl-[acp]. (3R)-3-Hydroxyhexanoyl-[acyl-carrier protein] <=> trans-Hex-2-enoyl-[acp] + H2O (R04954, EC 4.2.1.59). Catalysed by 3-hydroxyacyl-[acyl-carrier-protein] dehydratase: RradSPS_1386.
Hexanoyl-[acp] + Malonyl-[acyl-carrier protein] <=> 3-Oxooctanoyl-[acp]. Hexanoyl-[acp] + Malonyl-[acyl-carrier protein] <=> 3-Oxooctanoyl-[acp] + CO2 + Acyl-carrier protein (R04957, EC 2.3.1.179). Catalysed by 3-oxoacyl-[acyl-carrier-protein] synthase II: RradSPS_1040, RradSPS_1389.
3-Oxooctanoyl-[acp] <=> (3R)-3-Hydroxyoctanoyl-[acyl-carrier protein]. (3R)-3-Hydroxyoctanoyl-[acyl-carrier protein] + NADP+ <=> 3-Oxooctanoyl-[acp] + NADPH + H+ (R04536, EC 1.1.1.100). Catalysed by 3-oxoacyl-[acyl-carrier protein] reductase: RradSPS_0599, RradSPS_0625, RradSPS_1154, RradSPS_1387, RradSPS_2980.
(3R)-3-Hydroxyoctanoyl-[acyl-carrier protein] <=> trans-Oct-2-enoyl-[acp]. (3R)-3-Hydroxyoctanoyl-[acyl-carrier protein] <=> trans-Oct-2-enoyl-[acp] + H2O (R04537, EC 4.2.1.59). Catalysed by 3-hydroxyacyl-[acyl-carrier-protein] dehydratase: RradSPS_1386.
Octanoyl-[acp] + Malonyl-[acyl-carrier protein] <=> 3-Oxodecanoyl-[acp]. Octanoyl-[acp] + Malonyl-[acyl-carrier protein] <=> 3-Oxodecanoyl-[acp] + CO2 + Acyl-carrier protein (R04960, EC 2.3.1.179). Catalysed by 3-oxoacyl-[acyl-carrier-protein] synthase II: RradSPS_1040, RradSPS_1389.
3-Oxodecanoyl-[acp] <=> (3R)-3-Hydroxydecanoyl-[acyl-carrier protein]. (3R)-3-Hydroxydecanoyl-[acyl-carrier protein] + NADP+ <=> 3-Oxodecanoyl-[acp] + NADPH (R04534, EC 1.1.1.100). Catalysed by 3-oxoacyl-[acyl-carrier protein] reductase: RradSPS_0599, RradSPS_0625, RradSPS_1154, RradSPS_1387, RradSPS_2980.
(3R)-3-Hydroxydecanoyl-[acyl-carrier protein] <=> trans-Dec-2-enoyl-[acp]. (3R)-3-Hydroxydecanoyl-[acyl-carrier protein] <=> trans-Dec-2-enoyl-[acp] + H2O (R04535, EC 4.2.1.59). Catalysed by 3-hydroxyacyl-[acyl-carrier-protein] dehydratase: RradSPS_1386.
Decanoyl-[acp] + Malonyl-[acyl-carrier protein] <=> 3-Oxododecanoyl-[acp]. Decanoyl-[acp] + Malonyl-[acyl-carrier protein] <=> 3-Oxododecanoyl-[acp] + CO2 + Acyl-carrier protein (R04963, EC 2.3.1.179). Catalysed by 3-oxoacyl-[acyl-carrier-protein] synthase II: RradSPS_1040, RradSPS_1389.
3-Oxododecanoyl-[acp] <=> (3R)-3-Hydroxydodecanoyl-[acyl-carrier protein]. (3R)-3-Hydroxydodecanoyl-[acyl-carrier protein] + NADP+ <=> 3-Oxododecanoyl-[acp] + NADPH + H+ (R04964, EC 1.1.1.100). Catalysed by 3-oxoacyl-[acyl-carrier protein] reductase: RradSPS_0599, RradSPS_0625, RradSPS_1154, RradSPS_1387, RradSPS_2980.
(3R)-3-Hydroxydodecanoyl-[acyl-carrier protein] <=> trans-Dodec-2-enoyl-[acp]. (3R)-3-Hydroxydodecanoyl-[acyl-carrier protein] <=> trans-Dodec-2-enoyl-[acp] + H2O (R04965, EC 4.2.1.59). Catalysed by 3-hydroxyacyl-[acyl-carrier-protein] dehydratase: RradSPS_1386.
Dodecanoyl-[acyl-carrier protein] + Malonyl-[acyl-carrier protein] <=> 3-Oxotetradecanoyl-[acp]. Dodecanoyl-[acyl-carrier protein] + Malonyl-[acyl-carrier protein] <=> 3-Oxotetradecanoyl-[acp] + CO2 + Acyl-carrier protein (R04726, EC 2.3.1.179). Catalysed by 3-oxoacyl-[acyl-carrier-protein] synthase II: RradSPS_1040, RradSPS_1389.
3-Oxotetradecanoyl-[acp] <=> (3R)-3-Hydroxytetradecanoyl-[acyl-carrier protein]. (3R)-3-Hydroxytetradecanoyl-[acyl-carrier protein] + NADP+ <=> 3-Oxotetradecanoyl-[acp] + NADPH + H+ (R04566, EC 1.1.1.100). Catalysed by 3-oxoacyl-[acyl-carrier protein] reductase: RradSPS_0599, RradSPS_0625, RradSPS_1154, RradSPS_1387, RradSPS_2980.
(3R)-3-Hydroxytetradecanoyl-[acyl-carrier protein] <=> trans-Tetradec-2-enoyl-[acp]. (3R)-3-Hydroxytetradecanoyl-[acyl-carrier protein] <=> trans-Tetradec-2-enoyl-[acp] + H2O (R04568, EC 4.2.1.59). Catalysed by 3-hydroxyacyl-[acyl-carrier-protein] dehydratase: RradSPS_1386.
Tetradecanoyl-[acp] + Malonyl-[acyl-carrier protein] <=> 3-Oxohexadecanoyl-[acp]. Tetradecanoyl-[acp] + Malonyl-[acyl-carrier protein] <=> 3-Oxohexadecanoyl-[acp] + CO2 + Acyl-carrier protein (R04968, EC 2.3.1.179). Catalysed by 3-oxoacyl-[acyl-carrier-protein] synthase II: RradSPS_1040, RradSPS_1389.
3-Oxohexadecanoyl-[acp] <=> (3R)-3-Hydroxypalmitoyl-[acyl-carrier protein]. (3R)-3-Hydroxypalmitoyl-[acyl-carrier protein] + NADP+ <=> 3-Oxohexadecanoyl-[acp] + NADPH + H+ (R04543, EC 1.1.1.100). Catalysed by 3-oxoacyl-[acyl-carrier protein] reductase: RradSPS_0599, RradSPS_0625, RradSPS_1154, RradSPS_1387, RradSPS_2980.
(3R)-3-Hydroxypalmitoyl-[acyl-carrier protein] <=> trans-Hexadec-2-enoyl-[acp]. (3R)-3-Hydroxypalmitoyl-[acyl-carrier protein] <=> trans-Hexadec-2-enoyl-[acp] + H2O (R04544, EC 4.2.1.59). Catalysed by 3-hydroxyacyl-[acyl-carrier-protein] dehydratase: RradSPS_1386.
(25R)-3alpha,7alpha,12alpha-Trihydroxy-5beta-cholestan-26-oyl-CoA <=> (25S)-3alpha,7alpha,12alpha-Trihydroxy-5beta-cholestan-26-oyl-CoA (R08734, EC 5.1.99.4). Catalysed by alpha-methylacyl-CoA racemase: RradSPS_2107.
(25R)-3alpha,7alpha-Dihydroxy-5beta-cholestanoyl-CoA <=> (25S)-3alpha,7alpha-Dihydroxy-5beta-cholestanoyl-CoA (R08739, EC 5.1.99.4). Catalysed by alpha-methylacyl-CoA racemase: RradSPS_2107.
3-Hydroxypropionyl-CoA <=> Propenoyl-CoA. 3-Hydroxypropionyl-CoA <=> Propenoyl-CoA + H2O (R03045, EC 4.2.1.17). Catalysed by enoyl-CoA hydratase: RradSPS_2106.
Long-chain trans-2-enoyl-[acyl-carrier protein] => Long-chain acyl-[acyl-carrier protein]. Long-chain acyl-[acyl-carrier protein] + NAD+ <=> Long-chain trans-2-enoyl-[acyl-carrier protein] + NADH + H+ (R13261, EC 1.3.1.118). Catalysed by meromycolic acid enoyl-[acyl-carrier protein] reductase: RradSPS_0742.
Very-long-chain trans-2-enoyl-[acyl-carrier protein] => Very-long-chain acyl-[acyl-carrier protein]. Very-long-chain acyl-[acyl-carrier protein] + NAD+ <=> Very-long-chain trans-2-enoyl-[acyl-carrier protein] + NADH + H+ (R13265, EC 1.3.1.118). Catalysed by meromycolic acid enoyl-[acyl-carrier protein] reductase: RradSPS_0742.
Ultra-long-chain mono-unsaturated trans-2-enoyl-[acyl-carrier protein] <=> Ultra-long-chain mono-unsaturated acyl-[acyl-carrier protein]. Ultra-long-chain mono-unsaturated acyl-[acyl-carrier protein] + NAD+ <=> Ultra-long-chain mono-unsaturated trans-2-enoyl-[acyl-carrier protein] + NADH + H+ (R13269, EC 1.3.1.118). Catalysed by meromycolic acid enoyl-[acyl-carrier protein] reductase: RradSPS_0742.
Ultra-long-chain di-unsaturated trans-2-enoyl-[acyl-carrier protein] <=> Ultra-long-chain di-unsaturated acyl-[acyl-carrier protein]. Ultra-long-chain di-unsaturated acyl-[acyl-carrier protein] + NAD+ <=> Ultra-long-chain di-unsaturated trans-2-enoyl-[acyl-carrier protein] + NADH + H+ (R13273, EC 1.3.1.118). Catalysed by meromycolic acid enoyl-[acyl-carrier protein] reductase: RradSPS_0742.
Catechol <=> 2-Hydroxymuconate semialdehyde. Catechol + Oxygen <=> 2-Hydroxymuconate semialdehyde (R00816, EC 1.13.11.2). Catalysed by catechol 2,3-dioxygenase: RradSPS_0598.
4-Methylcatechol <=> 2-Hydroxy-5-methyl-cis,cis-muconic semialdehyde. 4-Methylcatechol + Oxygen <=> 2-Hydroxy-5-methyl-cis,cis-muconic semialdehyde (R05295, EC 1.13.11.2). Catalysed by catechol 2,3-dioxygenase: RradSPS_0598.
3-Oxo-OPC8-CoA <=> OPC6-CoA. OPC6-CoA + Acetyl-CoA <=> CoA + 3-Oxo-OPC8-CoA (R07891, EC 2.3.1.16). Catalysed by acetyl-CoA acyltransferase: RradSPS_1838, RradSPS_2105.
3-Oxo-OPC6-CoA <=> OPC4-CoA. OPC4-CoA + Acetyl-CoA <=> CoA + 3-Oxo-OPC6-CoA (R07895, EC 2.3.1.16). Catalysed by acetyl-CoA acyltransferase: RradSPS_1838, RradSPS_2105.
3-Oxo-OPC4-CoA <=> (+)-7-Isojasmonic acid CoA. (+)-7-Isojasmonic acid CoA + Acetyl-CoA <=> CoA + 3-Oxo-OPC4-CoA (R07899, EC 2.3.1.16). Catalysed by acetyl-CoA acyltransferase: RradSPS_1838, RradSPS_2105.
Acetoacetyl-CoA <=> (R)-3-Hydroxybutanoyl-CoA. (R)-3-Hydroxybutanoyl-CoA + NADP+ <=> Acetoacetyl-CoA + NADPH + H+ (R01977, EC 1.1.1.36). Catalysed by acetoacetyl-CoA reductase: RradSPS_0600.
(2S)-Ethylmalonyl-CoA <=> (2R)-Ethylmalonyl-CoA (R09979, EC 5.1.99.1). Catalysed by methylmalonyl-CoA/ethylmalonyl-CoA epimerase: RradSPS_1257.
2-Oxoglutarate <=> L-Glutamate. L-Glutamate + NADP+ + H2O <=> 2-Oxoglutarate + Ammonia + NADPH + H+ (R00248, EC 1.4.1.13). Catalysed by glutamate synthase (NADPH) small chain: RradSPS_2555.
D-Erythrose 4-phosphate + Glycerone phosphate <=> Sedoheptulose 1,7-bisphosphate. Sedoheptulose 1,7-bisphosphate <=> Glycerone phosphate + D-Erythrose 4-phosphate (R01829, EC 4.1.2.13). Catalysed by fructose-bisphosphate aldolase, class I: RradSPS_0410; fructose-bisphosphate aldolase, class II: RradSPS_1112, RradSPS_2457; fructose-bisphosphate aldolase, class I: RradSPS_3024.
5'-Methylthioadenosine <=> S-Methyl-5-thio-D-ribose 1-phosphate. 5'-Methylthioadenosine + Orthophosphate <=> Adenine + S-Methyl-5-thio-D-ribose 1-phosphate (R01402, EC 2.4.2.28). Catalysed by purine-nucleoside/S-methyl-5'-thioadenosine phosphorylase / adenosine deaminase: RradSPS_1495.
5-Aminopentanoate <=> 5-Oxopentanoate. 5-Aminopentanoate + 2-Oxoglutarate <=> 5-Oxopentanoate + L-Glutamate (R02274, EC 2.6.1.48). Catalysed by 4-aminobutyrate aminotransferase / (S)-3-amino-2-methylpropionate transaminase / 5-aminovalerate transaminase: RradSPS_0350.
5-Oxopentanoate <=> Glutarate. 5-Oxopentanoate + NAD+ + H2O <=> Glutarate + NADH + H+ (R02401, EC 1.2.1.20). Catalysed by succinate-semialdehyde dehydrogenase / glutarate-semialdehyde dehydrogenase: RradSPS_1663, RradSPS_2374, RradSPS_2732, RradSPS_3101.
Glutaryl-CoA <=> Crotonoyl-CoA. Glutaryl-CoA + Electron-transferring flavoprotein <=> Crotonoyl-CoA + Reduced electron-transferring flavoprotein + CO2 (R02488, EC 1.3.8.6). Catalysed by glutaryl-CoA dehydrogenase: RradSPS_1659, RradSPS_1843, RradSPS_2089.
L-2-Aminoadipate <=> 2-Oxoadipate. L-2-Aminoadipate + 2-Oxoglutarate <=> 2-Oxoadipate + L-Glutamate (R01939, EC 2.6.1.39). Catalysed by 2-aminoadipate transaminase: RradSPS_0479.
Hydroxypyruvate <=> D-Glycerate. D-Glycerate + NAD+ <=> Hydroxypyruvate + NADH + H+ (R01388, EC 1.1.1.26). Catalysed by glyoxylate reductase: RradSPS_2227.
D-Glycerate <=> 2-Phospho-D-glycerate. D-Glycerate + ATP <=> 2-Phospho-D-glycerate + ADP (R08572, EC 2.7.1.165). Catalysed by glycerate 2-kinase: RradSPS_2590; glycerate 2-kinase: RradSPS_2264.
L-Glutamate <=> L-Glutamyl-tRNA(Glu). tRNA(Glu) + L-Glutamate + ATP <=> L-Glutamyl-tRNA(Glu) + Diphosphate + AMP (R05578, EC 6.1.1.17). Catalysed by glutamyl-tRNA synthetase: RradSPS_0537, RradSPS_1961, RradSPS_2267.
Glycolate + Oxygen <=> Glyoxylate + Hydrogen peroxide (R00475, EC 1.1.3.15). Catalysed by glycolate dehydrogenase FAD-linked subunit: RradSPS_2263; glycolate dehydrogenase FAD-binding subunit: RradSPS_2262; glycolate dehydrogenase iron-sulfur subunit: RradSPS_2261.
Glyoxylate + L-Glutamate <=> 2-Oxoglutarate + Glycine. Glycine + 2-Oxoglutarate <=> Glyoxylate + L-Glutamate (R00372, EC 2.6.1.-). Catalysed by 2-aminoadipate transaminase: RradSPS_0479.
Glyoxylate <=> Glycine. L-Alanine + Glyoxylate <=> Pyruvate + Glycine (R00369, EC 2.6.1.-). Catalysed by 2-aminoadipate transaminase: RradSPS_0479.
2-Methoxy-6-all-trans-polyprenyl-1,4-benzoquinol <=> 5-Methoxy-2-methyl-3-(all-trans-polyprenyl)benzene-1,4-diol. S-Adenosyl-L-methionine + 2-Methoxy-6-all-trans-polyprenyl-1,4-benzoquinol <=> S-Adenosyl-L-homocysteine + 5-Methoxy-2-methyl-3-(all-trans-polyprenyl)benzene-1,4-diol (R09737, EC 2.1.1.201). Catalysed by demethylmenaquinone methyltransferase / 2-methoxy-6-polyprenyl-1,4-benzoquinol methylase: RradSPS_1751.
UDP-glucose <=> UDP-glucuronate. UDP-glucose + H2O + 2 NAD+ <=> UDP-glucuronate + 2 NADH + 2 H+ (R00286, EC 1.1.1.22). Catalysed by UDPglucose 6-dehydrogenase: RradSPS_0460.
Xylitol <=> D-Xylulose. Xylitol + NAD+ <=> D-Xylulose + NADH + H+ (R01896, EC 1.1.1.14). Catalysed by L-iditol 2-dehydrogenase: RradSPS_1073, RradSPS_2466, RradSPS_3017, RradSPS_3027.
D-Xylulose <=> D-Xylulose 5-phosphate. ATP + D-Xylulose <=> ADP + D-Xylulose 5-phosphate (R01639, EC 2.7.1.17). Catalysed by xylulokinase: RradSPS_2189.
trans-Cinnamate <=> cis-3-(3-Carboxyethenyl)-3,5-cyclohexadiene-1,2-diol. trans-Cinnamate + Oxygen + NADH + H+ <=> cis-3-(3-Carboxyethenyl)-3,5-cyclohexadiene-1,2-diol + NAD+ (R06783, EC 1.14.12.19). Catalysed by 3-phenylpropionate/trans-cinnamate dioxygenase ferredoxin component: RradSPS_2725.
4-Methylbenzyl alcohol <=> p-Tolualdehyde. 4-Methylbenzyl alcohol + NAD+ <=> p-Tolualdehyde + NADH + H+ (R05282, EC 1.1.1.90). Catalysed by aryl-alcohol dehydrogenase: RradSPS_2979.
2-Methylbenzyl alcohol <=> 2-Methylbenzaldehyde. 2-Methylbenzyl alcohol + NAD+ <=> 2-Methylbenzaldehyde + NADH + H+ (R05348, EC 1.1.1.90). Catalysed by aryl-alcohol dehydrogenase: RradSPS_2979.
3-Methylbenzyl alcohol <=> 3-Methylbenzaldehyde. 3-Methylbenzyl alcohol + NAD+ <=> 3-Methylbenzaldehyde + NADH + H+ (R05347, EC 1.1.1.90). Catalysed by aryl-alcohol dehydrogenase: RradSPS_2979.
(GlcA)1 (GlcNAc)1 (S)1 <=> (GlcA)1 (GlcNAc)1. G09660 + H2O <=> G02632 + Sulfate (R07819, EC 3.1.6.14). Catalysed by N-acetylglucosamine-6-sulfatase: RradSPS_2086.
Phenylacetyl-CoA <=> 2-(1,2-Epoxy-1,2-dihydrophenyl)acetyl-CoA. Phenylacetyl-CoA + Oxygen + NADPH + H+ <=> 2-(1,2-Epoxy-1,2-dihydrophenyl)acetyl-CoA + H2O + NADP+ (R09838, EC 1.14.13.149). Catalysed by ring-1,2-phenylacetyl-CoA epoxidase subunit PaaA: RradSPS_1670.
2-(1,2-Epoxy-1,2-dihydrophenyl)acetyl-CoA <=> 2-Oxepin-2(3H)-ylideneacetyl-CoA (R09837, EC 5.3.3.18). Catalysed by 2-(1,2-epoxy-1,2-dihydrophenyl)acetyl-CoA isomerase: RradSPS_0621.
3-Oxo-5,6-dehydrosuberyl-CoA <=> 5-Carboxy-2-pentenoyl-CoA. 3-Oxo-5,6-dehydrosuberyl-CoA + CoA <=> 5-Carboxy-2-pentenoyl-CoA + Acetyl-CoA (R09839, EC 2.3.1.223). Catalysed by 2-(1,2-epoxy-1,2-dihydrophenyl)acetyl-CoA isomerase: RradSPS_0621.
5-Carboxy-2-pentenoyl-CoA <=> (3S)-3-Hydroxyadipyl-CoA. 5-Carboxy-2-pentenoyl-CoA + H2O <=> (3S)-3-Hydroxyadipyl-CoA (R06942, EC 4.2.1.17). Catalysed by enoyl-CoA hydratase: RradSPS_2106.
(3S)-3-Hydroxyadipyl-CoA <=> 3-Oxoadipyl-CoA. (3S)-3-Hydroxyadipyl-CoA + NAD+ <=> 3-Oxoadipyl-CoA + NADH + H+ (R06941, EC 1.1.1.157). Catalysed by 3-hydroxybutyryl-CoA dehydrogenase: RradSPS_2556.
3-Oxoadipyl-CoA <=> Succinyl-CoA. Succinyl-CoA + Acetyl-CoA <=> CoA + 3-Oxoadipyl-CoA (R00829, EC 2.3.1.16). Catalysed by acetyl-CoA acyltransferase: RradSPS_1838, RradSPS_2105.
L-Formylkynurenine <=> L-Kynurenine. L-Formylkynurenine + H2O <=> Formate + L-Kynurenine (R01959, EC 3.5.1.9). Catalysed by arylformamidase: RradSPS_0555.
N-Acetyl-L-citrulline <=> L-Citrulline. N-Acetyl-L-citrulline + H2O <=> Acetate + L-Citrulline (R09107, EC 3.5.1.16). Catalysed by acetylornithine deacetylase: RradSPS_2521.
Anthraniloyl-CoA <=> 2-Methylquinolin-4-ol. Anthraniloyl-CoA + 2 Malonyl-CoA <=> 2-Methylquinolin-4-ol + 3 CO2 + 3 CoA (R12049, EC 2.3.1.-). Catalysed by acyl carrier protein: RradSPS_1388.
Indoleglycerol phosphate <=> Indole. Indoleglycerol phosphate <=> Indole + D-Glyceraldehyde 3-phosphate (R02340, EC 4.2.1.20). Catalysed by tryptophan synthase alpha chain: RradSPS_1871; tryptophan synthase beta chain: RradSPS_1872; tryptophan synthase beta chain: RradSPS_0179.

The pathway described above: Metabolic pathways - Rubrobacter radiotolerans
KEGG pathway rrd01100
